A KEGG organism pathway
Organism: Ereboglobus luteus (Prokaryotes > Bacteria > Verrucomicrobiota > Ereboglobus) (part 4 of 5)
Projected from a reference pathway through KEGG orthologs, so not all of it need apply to this organism.

Further reactions:
(2R)-3-Sulfolactate <=> 3-Sulfopyruvate. (2R)-3-Sulfolactate + NAD+ <=> 3-Sulfopyruvate + NADH + H+ (R07136, EC 1.1.1.37). Catalysed by malate dehydrogenase: CKA38_02015.
N-Acetylornithine <=> L-Ornithine. N-Acetylornithine + L-Glutamate <=> L-Ornithine + N-Acetyl-L-glutamate (R02282, EC 2.3.1.35). Catalysed by glutamate N-acetyltransferase / amino-acid N-acetyltransferase: CKA38_04660.
L-Tyrosine <=> 3-(4-Hydroxyphenyl)pyruvate. L-Tyrosine + 2-Oxoglutarate <=> 3-(4-Hydroxyphenyl)pyruvate + L-Glutamate (R00734, EC 2.6.1.1, 2.6.1.9). Catalysed by aspartate aminotransferase: CKA38_14780; histidinol-phosphate aminotransferase: CKA38_02085, hisC.
Palmitoyl-CoA <=> 3-Dehydrosphinganine. Palmitoyl-CoA + L-Serine <=> 3-Dehydrosphinganine + CoA + CO2 (R01281, EC 2.3.1.50). Catalysed by serine palmitoyltransferase: CKA38_03255.
L-Ribulose 5-phosphate <=> D-Xylulose 5-phosphate (R05850, EC 5.1.3.4). Catalysed by L-ribulose-5-phosphate 4-epimerase: araD (CKA38_05550).
D-Galacturonate <=> D-Tagaturonate (R01983, EC 5.3.1.12). Catalysed by glucuronate isomerase: CKA38_07195.
3-Aminopropanal <=> beta-Alanine. 3-Aminopropanal + NAD+ + H2O <=> beta-Alanine + NADH + H+ (R00904, EC 1.2.1.3). Catalysed by aldehyde dehydrogenase (NAD+): CKA38_11555.
CDP-3,6-dideoxy-D-glucose <=> CDP-3,6-dideoxy-D-mannose (R04266, EC 5.1.3.10). Catalysed by CDP-paratose 2-epimerase: CKA38_05795.
N-Acetyl-alpha-D-galactosamine 1-phosphate <=> UDP-N-acetyl-D-galactosamine. UTP + N-Acetyl-alpha-D-galactosamine 1-phosphate <=> Diphosphate + UDP-N-acetyl-D-galactosamine (R10183, EC 2.7.7.83). Catalysed by UDP-N-acetylglucosamine/UDP-N-acetylgalactosamine diphosphorylase: CKA38_04785.
1D-myo-Inositol 3-phosphate <=> myo-Inositol. 1D-myo-Inositol 3-phosphate + H2O <=> myo-Inositol + Orthophosphate (R01187, EC 3.1.3.25). Catalysed by myo-inositol-1(or 4)-monophosphatase: CKA38_04125.
L-Arginine <=> Agmatine. L-Arginine <=> Agmatine + CO2 (R00566, EC 4.1.1.19). Catalysed by arginine decarboxylase: CKA38_07320.
N4-Acetylaminobutanal <=> 4-Acetamidobutanoate. N4-Acetylaminobutanal + NAD+ + H2O <=> 4-Acetamidobutanoate + NADH + H+ (R05050, EC 1.2.1.3). Catalysed by aldehyde dehydrogenase (NAD+): CKA38_11555.
Sulfite <=> Hydrogen sulfide. Hydrogen sulfide + 3 NADP+ + 3 H2O <=> Sulfite + 3 NADPH + 3 H+ (R00858, EC 1.8.1.2). Catalysed by sulfite reductase (NADPH) flavoprotein alpha-component: CKA38_03035.
1-Acyl-sn-glycerol 3-phosphate <=> Phosphatidate. Phosphatidate + CoA <=> 1-Acyl-sn-glycerol 3-phosphate + Acyl-CoA (R02241, EC 2.3.1.51). Catalysed by 1-acyl-sn-glycerol-3-phosphate acyltransferase: CKA38_01190.
2,5-Dioxopentanoate <=> 2-Oxoglutarate. 2,5-Dioxopentanoate + NADP+ + H2O <=> 2-Oxoglutarate + NADPH + H+ (R00264, EC 1.2.1.3). Catalysed by aldehyde dehydrogenase (NAD+): CKA38_11555.
(S)-1-Pyrroline-5-carboxylate <=> L-Proline. L-Proline + NAD+ <=> (S)-1-Pyrroline-5-carboxylate + NADH + H+ (R01248, EC 1.5.1.2). Catalysed by pyrroline-5-carboxylate reductase: CKA38_01035.
GMP <=> Guanosine. GMP + H2O <=> Guanosine + Orthophosphate (R01227, EC 3.1.3.5). Catalysed by 5'/3'-nucleotidase: surE.
Chorismate <=> Prephenate (R01715, EC 5.4.99.5). Catalysed by chorismate mutase / prephenate dehydratase: CKA38_04680.
Prephenate <=> Phenylpyruvate. Prephenate <=> Phenylpyruvate + H2O + CO2 (R01373, EC 4.2.1.51). Catalysed by chorismate mutase / prephenate dehydratase: CKA38_04680.
Phenylpyruvate <=> L-Phenylalanine. L-Phenylalanine + 2-Oxoglutarate <=> Phenylpyruvate + L-Glutamate (R00694, EC 2.6.1.1, 2.6.1.9). Catalysed by aspartate aminotransferase: CKA38_14780; histidinol-phosphate aminotransferase: CKA38_02085, hisC.
alpha-D-Glucose 6-phosphate <=> D-Glucose 1-phosphate. D-Glucose 1-phosphate <=> alpha-D-Glucose 6-phosphate (R00959, EC 5.4.2.2). Catalysed by phosphoglucomutase: CKA38_04790.
Pectin <=> Pectate. Pectin + n H2O <=> n Methanol + Pectate (R02362, EC 3.1.1.11). Catalysed by pectinesterase: CKA38_05310, CKA38_06490.
L-Arogenate <=> L-Phenylalanine. L-Arogenate <=> L-Phenylalanine + H2O + CO2 (R00691, EC 4.2.1.51). Catalysed by chorismate mutase / prephenate dehydratase: CKA38_04680.
UDP-glucuronate <=> UDP-D-xylose. UDP-glucuronate <=> UDP-D-xylose + CO2 (R01384, EC 4.1.1.35). Catalysed by UDP-glucuronate decarboxylase: CKA38_08390.
Ubiquinone + NADH + H+ => Ubiquinol + NAD+. Ubiquinone + NADH + H+ + 4 H+ <=> Ubiquinol + NAD+ + 4 H+ (R11945, EC 7.1.1.2). Catalysed by NADH-quinone oxidoreductase subunit A: CKA38_04255, CKA38_13435; NADH-quinone oxidoreductase subunit B: CKA38_00510, CKA38_04260; NADH-quinone oxidoreductase subunit C: CKA38_00505, CKA38_04265; NADH-quinone oxidoreductase subunit D: CKA38_00500, CKA38_04270; NADH-quinone oxidoreductase subunit E: CKA38_00495; NADH-quinone oxidoreductase subunit F: CKA38_00490; NADH-quinone oxidoreductase subunit G: CKA38_00480; NADH-quinone oxidoreductase subunit H: CKA38_00475, CKA38_04280; NADH-quinone oxidoreductase subunit I: CKA38_00470, CKA38_04275; NADH-quinone oxidoreductase subunit J: CKA38_00465, CKA38_04285; NADH-quinone oxidoreductase subunit K: CKA38_00460, CKA38_04290; NADH-quinone oxidoreductase subunit L: CKA38_00455, CKA38_04295; NADH-quinone oxidoreductase subunit M: CKA38_00450, CKA38_04300, CKA38_04305; NADH-quinone oxidoreductase subunit N: CKA38_00445, CKA38_04310.
D-Ribose 5-phosphate <=> 5-Phospho-alpha-D-ribose 1-diphosphate. ATP + D-Ribose 5-phosphate <=> AMP + 5-Phospho-alpha-D-ribose 1-diphosphate (R01049, EC 2.7.6.1). Catalysed by ribose-phosphate pyrophosphokinase: CKA38_11630.
2-Oxoadipate <=> Glutaryl-CoA. 2-Oxoadipate + CoA + NAD+ <=> Glutaryl-CoA + CO2 + NADH + H+ (R01933, EC 1.2.1.-). Catalysed by dihydrolipoyl dehydrogenase: lpdA; 2-oxoglutarate dehydrogenase E2 component (dihydrolipoamide succinyltransferase): CKA38_01140.
Malonyl-[acyl-carrier protein] + Hexadecanoyl-[acp] <=> 3-Oxostearoyl-[acp]. Hexadecanoyl-[acp] + Malonyl-[acyl-carrier protein] <=> 3-Oxostearoyl-[acp] + Acyl-carrier protein + CO2 (R07762, EC 2.3.1.179, 2.3.1.41). Catalysed by 3-oxoacyl-[acyl-carrier-protein] synthase I: CKA38_04500, CKA38_06285, CKA38_07500; 3-oxoacyl-[acyl-carrier-protein] synthase II: CKA38_01830, fabF.
3-Oxostearoyl-[acp] <=> (3R)-3-Hydroxyoctadecanoyl-[acyl-carrier protein]. 3-Oxostearoyl-[acp] + NADPH + H+ <=> (3R)-3-Hydroxyoctadecanoyl-[acyl-carrier protein] + NADP+ (R07763, EC 1.1.1.100). Catalysed by 3-oxoacyl-[acyl-carrier protein] reductase: fabG.
(3R)-3-Hydroxyoctadecanoyl-[acyl-carrier protein] <=> (2E)-Octadecenoyl-[acp]. (3R)-3-Hydroxyoctadecanoyl-[acyl-carrier protein] <=> (2E)-Octadecenoyl-[acp] + H2O (R07764, EC 2.3.1.-, 4.2.1.-). Catalysed by 3-hydroxyacyl-[acyl-carrier-protein] dehydratase: CKA38_04505, CKA38_11215.
(2E)-Octadecenoyl-[acp] <=> Octadecanoyl-[acyl-carrier protein]. (2E)-Octadecenoyl-[acp] + NADH + H+ <=> Octadecanoyl-[acyl-carrier protein] + NAD+ (R07765, EC 1.3.1.9). Catalysed by enoyl-[acyl-carrier protein] reductase I: CKA38_11210.
CoA <=> Acyl-carrier protein. CoA + Apo-[acyl-carrier protein] <=> Adenosine 3',5'-bisphosphate + Acyl-carrier protein (R01625, EC 2.7.8.7). Catalysed by holo-[acyl-carrier protein] synthase: acpS (CKA38_06210).
Acyl-carrier protein <=> Pantetheine 4'-phosphate. Acyl-carrier protein + H2O <=> Pantetheine 4'-phosphate + Apo-[acyl-carrier protein] (R01623, EC 3.1.4.14). Catalysed by acyl carrier protein phosphodiesterase: CKA38_13905.
Crotonoyl-CoA <=> Butanoyl-CoA. Butanoyl-CoA + NAD+ <=> Crotonoyl-CoA + NADH + H+ (R01171, EC 1.3.1.44). Catalysed by enoyl-[acyl-carrier protein] reductase / trans-2-enoyl-CoA reductase (NAD+): CKA38_08005.
Propanoyl-CoA <=> Propanoyl phosphate. Propanoyl-CoA + Orthophosphate <=> Propanoyl phosphate + CoA (R00921, EC 2.3.1.8). Catalysed by phosphate acetyltransferase: CKA38_07310; putative phosphotransacetylase: CKA38_05665.
L-Glutamate <=> L-Glutamine. L-Glutamine + H2O <=> L-Glutamate + Ammonia (R00256, EC 6.3.5.5). Catalysed by carbamoyl-phosphate synthase large subunit: CKA38_02145.
L-Glutamate <=> D-Glutamate (R00260, EC 5.1.1.3). Catalysed by glutamate racemase: murI (CKA38_14845).
2-Hydroxy-3-oxopropanoate <=> 2-Dehydro-3-deoxy-D-glucarate. 2-Hydroxy-3-oxopropanoate + Pyruvate <=> 2-Dehydro-3-deoxy-D-glucarate (R03277, EC 4.1.2.20). Catalysed by 2-dehydro-3-deoxyglucarate aldolase: CKA38_05930.
(4R)-4-Hydroxy-2-oxoglutarate <=> L-erythro-4-Hydroxyglutamate. L-erythro-4-Hydroxyglutamate + 2-Oxoglutarate <=> (4R)-4-Hydroxy-2-oxoglutarate + L-Glutamate (R05052, EC 2.6.1.1). Catalysed by aspartate aminotransferase: CKA38_14780.
Glyoxylate <=> Glycolate. Glycolate + Acceptor <=> Glyoxylate + Reduced acceptor (R00476, EC 1.1.99.14). Catalysed by glycolate dehydrogenase FAD-linked subunit: CKA38_05130, CKA38_07090; glycolate dehydrogenase iron-sulfur subunit: CKA38_05125.
Hydroxypyruvate <=> 2-Hydroxy-3-oxopropanoate (R01394, EC 5.3.1.22). Catalysed by hydroxypyruvate isomerase: CKA38_13580, CKA38_13590.
Glycine <=> L-Threonine. L-Threonine <=> Glycine + Acetaldehyde (R00751, EC 4.1.2.48). Catalysed by threonine aldolase: CKA38_08045.
Acetaldehyde <=> Acetate. Acetaldehyde + NAD+ + H2O <=> Acetate + NADH + H+ (R00710, EC 1.2.1.3). Catalysed by aldehyde dehydrogenase (NAD+): CKA38_11555.
alpha-D-Ribose 1,2-cyclic phosphate 5-phosphate <=> D-Ribose 1,5-bisphosphate. alpha-D-Ribose 1,2-cyclic phosphate 5-phosphate + H2O <=> D-Ribose 1,5-bisphosphate (R10205, EC 3.1.4.55). Catalysed by phosphoribosyl 1,2-cyclic phosphate phosphodiesterase: CKA38_13650.
Acetyl phosphate <=> Acetate. Acetyl phosphate + H2O <=> Acetate + Orthophosphate (R00317, EC 3.6.1.7). Catalysed by acylphosphatase: CKA38_02310.
Pyruvate <=> L-Cysteine. L-Cysteine + H2O <=> Hydrogen sulfide + Pyruvate + Ammonia (R00782, EC 4.4.1.13). Catalysed by cysteine-S-conjugate beta-lyase: CKA38_01850.
L-Cystine <=> Thiocysteine. L-Cystine + H2O <=> Pyruvate + Ammonia + Thiocysteine (R02408, EC 4.4.1.13). Catalysed by cysteine-S-conjugate beta-lyase: CKA38_01850.
L-Cysteate <=> 3-Sulfopyruvate. L-Cysteate + 2-Oxoglutarate <=> 3-Sulfopyruvate + L-Glutamate (R02433, EC 2.6.1.1). Catalysed by aspartate aminotransferase: CKA38_14780.
D-Alanine <=> D-Alanyl-D-alanine. ATP + 2 D-Alanine <=> ADP + Orthophosphate + D-Alanyl-D-alanine (R01150, EC 6.3.2.4). Catalysed by D-alanine-D-alanine ligase: CKA38_00750.
3-Sulfinylpyruvate <=> 3-Sulfino-L-alanine. 3-Sulfino-L-alanine + 2-Oxoglutarate <=> 3-Sulfinylpyruvate + L-Glutamate (R02619, EC 2.6.1.1). Catalysed by aspartate aminotransferase: CKA38_14780.
Mercaptopyruvate <=> L-Cysteine. L-Cysteine + 2-Oxoglutarate <=> Mercaptopyruvate + Glutamate (R00896, EC 2.6.1.1). Catalysed by aspartate aminotransferase: CKA38_14780.
Phosphoenolpyruvate <=> Pyruvate. Nucleoside triphosphate + Pyruvate <=> NDP + Phosphoenolpyruvate (R02320, EC 2.7.1.40). Catalysed by pyruvate kinase: pyk.
Oxaloacetate <=> L-Aspartate. L-Aspartate + H2O + Oxygen <=> Oxaloacetate + Ammonia + Hydrogen peroxide (R00357, EC 1.4.3.16). Catalysed by L-aspartate oxidase: CKA38_08520.
Oxaloacetate <=> Pyruvate. Oxaloacetate + 2 Sodium cation <=> Pyruvate + CO2 + 2 Sodium cation (R12212, EC 7.2.4.2). Catalysed by oxaloacetate decarboxylase (Na+ extruding) subunit alpha: CKA38_12330; carboxybiotin decarboxylase: CKA38_12025, CKA38_13890.
2-Oxoglutarate <=> Succinyl-CoA. 2-Oxoglutarate + CoA + NAD+ <=> Succinyl-CoA + CO2 + NADH + H+ (R08549, EC 1.2.1.105). Catalysed by 2-oxoglutarate dehydrogenase E1 component: CKA38_01145; dihydrolipoyl dehydrogenase: lpdA; 2-oxoglutarate dehydrogenase E2 component (dihydrolipoamide succinyltransferase): CKA38_01140.
5'-S-Methyl-5'-thioinosine <=> S-Methyl-5-thio-D-ribose 1-phosphate. 5'-S-Methyl-5'-thioinosine + Orthophosphate <=> Hypoxanthine + S-Methyl-5-thio-D-ribose 1-phosphate (R09668, EC 2.4.2.44). Catalysed by 5'-methylthioinosine phosphorylase: CKA38_06250.
(S)-3-Hydroxyisobutyrate <=> (S)-Methylmalonate semialdehyde. (S)-3-Hydroxyisobutyrate + NAD+ <=> (S)-Methylmalonate semialdehyde + NADH + H+ (R05066, EC 1.1.1.31). Catalysed by 3-hydroxyisobutyrate dehydrogenase: CKA38_07215.
(S)-Methylmalonate semialdehyde <=> Methylmalonate. (S)-Methylmalonate semialdehyde + NAD+ + H2O <=> Methylmalonate + NADH + H+ (R03869, EC 1.2.1.3). Catalysed by aldehyde dehydrogenase (NAD+): CKA38_11555.
(9Z,12Z,15Z)-Octadecatrienoic acid <=> Phosphatidylcholine. Phosphatidylcholine + H2O <=> 1-Acyl-sn-glycero-3-phosphocholine + (9Z,12Z,15Z)-Octadecatrienoic acid (R07859, EC 3.1.1.4). Catalysed by phospholipase A1/A2: CKA38_02510.
(9Z,12Z,15Z)-Octadecatrienoic acid <=> Phosphatidylcholine. Phosphatidylcholine + H2O <=> 2-Acyl-sn-glycero-3-phosphocholine + (9Z,12Z,15Z)-Octadecatrienoic acid (R07860, EC 3.1.1.32). Catalysed by phospholipase A1/A2: CKA38_02510.
Mandelonitrile <=> Prunasin. Prunasin + H2O <=> Mandelonitrile + D-Glucose (R02558, EC 3.2.1.21). Catalysed by beta-glucosidase: CKA38_00105, CKA38_05335, CKA38_09650; beta-glucosidase: CKA38_01755.
Prunasin <=> Amygdalin. Prunasin + D-Glucose <=> Amygdalin + H2O (R02985, EC 3.2.1.21). Catalysed by beta-glucosidase: CKA38_00105, CKA38_05335, CKA38_09650; beta-glucosidase: CKA38_01755.
Isoquercitrin <=> Rutin. Rutin + H2O <=> Isoquercitrin + beta-L-Rhamnose (R13063, EC 3.2.1.40). Catalysed by alpha-L-rhamnosidase: CKA38_06930, CKA38_10855, CKA38_11985.
Quercetin <=> Isoquercitrin. Isoquercitrin + H2O <=> Quercetin + beta-D-Glucose (R13065, EC 3.2.1.21). Catalysed by beta-glucosidase: CKA38_00105, CKA38_05335, CKA38_09650; beta-glucosidase: CKA38_01755.
Itaconate <=> Itaconyl-CoA. ATP + Itaconate + CoA <=> ADP + Orthophosphate + Itaconyl-CoA (R02404, EC 6.2.1.5). Catalysed by succinyl-CoA synthetase alpha subunit: CKA38_13565; succinyl-CoA synthetase beta subunit: CKA38_13550.
D-Fructose 6-phosphate <=> D-Fructose 1,6-bisphosphate. Diphosphate + D-Fructose 6-phosphate <=> Orthophosphate + D-Fructose 1,6-bisphosphate (R00764, EC 2.7.1.90). Catalysed by diphosphate-dependent phosphofructokinase: CKA38_06965; ATP-dependent phosphofructokinase / diphosphate-dependent phosphofructokinase: CKA38_01005, CKA38_01490.
D-Ribulose 5-phosphate <=> D-Ribulose. ATP + D-Ribulose <=> ADP + D-Ribulose 5-phosphate (R01526, EC 2.7.1.16). Catalysed by L-ribulokinase: CKA38_00560, CKA38_10390.
Guanosine 3'-diphosphate 5'-triphosphate <=> Guanosine 3',5'-bis(diphosphate). Guanosine 3'-diphosphate 5'-triphosphate + H2O <=> Guanosine 3',5'-bis(diphosphate) + Orthophosphate (R03409, EC 3.6.1.11, 3.6.1.40). Catalysed by exopolyphosphatase / guanosine-5'-triphosphate,3'-diphosphate pyrophosphatase: CKA38_04175.
GDP <=> GTP. GTP + Pyruvate <=> GDP + Phosphoenolpyruvate (R00430, EC 2.7.1.40). Catalysed by pyruvate kinase: pyk.
GTP <=> 3',5'-Cyclic GMP. GTP <=> 3',5'-Cyclic GMP + Diphosphate (R00434, EC 4.6.1.1). Catalysed by adenylate cyclase: CKA38_06255.
Guanine <=> GMP. GMP + Diphosphate <=> Guanine + 5-Phospho-alpha-D-ribose 1-diphosphate (R01229, EC 2.4.2.22, 2.4.2.8). Catalysed by hypoxanthine phosphoribosyltransferase: hpt (CKA38_04210); xanthine phosphoribosyltransferase: CKA38_03625.
Xanthine <=> Xanthosine 5'-phosphate. Xanthosine 5'-phosphate + Diphosphate <=> Xanthine + 5-Phospho-alpha-D-ribose 1-diphosphate (R02142, EC 2.4.2.22, 2.4.2.8). Catalysed by hypoxanthine phosphoribosyltransferase: hpt; xanthine phosphoribosyltransferase: CKA38_03625.
Xanthosine 5'-phosphate <=> Xanthosine. Xanthosine 5'-phosphate + H2O <=> Xanthosine + Orthophosphate (R02719, EC 3.1.3.5). Catalysed by 5'/3'-nucleotidase: surE.
dGTP <=> dGMP. dGTP + H2O <=> dGMP + Diphosphate (R01855, EC 3.6.1.-). Catalysed by XTP/dITP diphosphohydrolase: rdgB (CKA38_00115).
dGTP <=> Deoxyguanosine. dGTP + H2O <=> Deoxyguanosine + Triphosphate (R01856, EC 3.1.5.1). Catalysed by dGTPase: CKA38_05805.
Deoxyguanosine <=> dGMP. dGMP + H2O <=> Deoxyguanosine + Orthophosphate (R01968, EC 3.1.3.5). Catalysed by 5'/3'-nucleotidase: surE.
Dihydrofolate <=> Folate. Dihydrofolate + NAD+ <=> Folate + NADH + H+ (R02235, EC 1.5.1.3). Catalysed by dihydrofolate reductase: CKA38_13655.
Folate <=> Tetrahydrofolate. Tetrahydrofolate + 2 NAD+ <=> Folate + 2 NADH + 2 H+ (R00937, EC 1.5.1.3). Catalysed by dihydrofolate reductase: CKA38_13655.
Tetrahydrofolate <=> 10-Formyltetrahydrofolate. 10-Formyltetrahydrofolate + H2O <=> Formate + Tetrahydrofolate (R00944, EC 3.5.1.10). Catalysed by formyltetrahydrofolate deformylase: purU (CKA38_03890).
Tetrahydrofolate <=> 10-Formyltetrahydrofolate. L-Methionyl-tRNA + 10-Formyltetrahydrofolate <=> Tetrahydrofolate + N-Formylmethionyl-tRNA (R03940, EC 2.1.2.9). Catalysed by methionyl-tRNA formyltransferase: CKA38_11300.
Tetrahydrofolate <=> 5,10-Methenyltetrahydrofolate. 5'-Phosphoribosylglycinamide + 5,10-Methenyltetrahydrofolate + H2O <=> 5'-Phosphoribosyl-N-formylglycinamide + Tetrahydrofolate (R04326, EC 2.1.2.2). Catalysed by phosphoribosylglycinamide formyltransferase 1: CKA38_13860.
Folate <=> Tetrahydrofolate. Tetrahydrofolate + 2 NADP+ <=> Folate + 2 NADPH + 2 H+ (R00940, EC 1.5.1.3). Catalysed by dihydrofolate reductase: CKA38_13655.
Dihydrofolate <=> Folate. Dihydrofolate + NADP+ <=> Folate + NADPH + H+ (R02236, EC 1.5.1.3). Catalysed by dihydrofolate reductase: CKA38_13655.
L-Methionine <=> Methanethiol. O-Acetyl-L-homoserine + Methanethiol <=> L-Methionine + Acetate (R00651, EC 2.5.1.49). Catalysed by O-acetylhomoserine (thiol)-lyase: CKA38_04225.
Adenylyl sulfate <=> P1,P4-Bis(5'-adenosyl)tetraphosphate. Adenylyl sulfate + ATP <=> Sulfate + P1,P4-Bis(5'-adenosyl)tetraphosphate (R01618, EC 2.7.7.53). Catalysed by ATP adenylyltransferase: CKA38_06265.
AMP <=> Adenine. AMP + H2O <=> Adenine + D-Ribose 5-phosphate (R00182, EC 3.2.2.4). Catalysed by AMP nucleosidase: CKA38_12590.
AMP <=> Adenine. AMP + Diphosphate <=> Adenine + 5-Phospho-alpha-D-ribose 1-diphosphate (R00190, EC 2.4.2.7). Catalysed by adenine phosphoribosyltransferase: CKA38_00145.
P1,P4-Bis(5'-adenosyl)tetraphosphate <=> ADP. ADP + ATP <=> Orthophosphate + P1,P4-Bis(5'-adenosyl)tetraphosphate (R00126, EC 2.7.7.53). Catalysed by ATP adenylyltransferase: CKA38_06265.
ATP <=> 3',5'-Cyclic AMP. ATP <=> 3',5'-Cyclic AMP + Diphosphate (R00089, EC 4.6.1.1). Catalysed by adenylate cyclase: CKA38_06255.
dATP <=> dADP. dATP + Pyruvate <=> dADP + Phosphoenolpyruvate (R01138, EC 2.7.1.40). Catalysed by pyruvate kinase: pyk.
dADP <=> dAMP. ATP + dAMP <=> ADP + dADP (R01547, EC 2.7.4.3). Catalysed by adenylate kinase: CKA38_01040, CKA38_07725.
dAMP <=> Deoxyadenosine. dAMP + H2O <=> Deoxyadenosine + Orthophosphate (R02088, EC 3.1.3.5). Catalysed by 5'/3'-nucleotidase: surE.
Cob(I)yrinate a,c diamide <=> Adenosyl cobyrinate a,c diamide. Cob(I)yrinate a,c diamide + ATP <=> Adenosyl cobyrinate a,c diamide + Triphosphate (R05220, EC 2.5.1.17). Catalysed by cob(I)alamin adenosyltransferase: cobO.
1-(5'-Phosphoribosyl)-5-amino-4-imidazolecarboxamide <=> 5-Amino-4-imidazolecarboxyamide. 1-(5'-Phosphoribosyl)-5-amino-4-imidazolecarboxamide + Diphosphate <=> 5-Amino-4-imidazolecarboxyamide + 5-Phospho-alpha-D-ribose 1-diphosphate (R04378, EC 2.4.2.7). Catalysed by adenine phosphoribosyltransferase: CKA38_00145.
Hypoxanthine <=> Adenine. Adenine + H2O <=> Hypoxanthine + Ammonia (R01244, EC 3.5.4.2). Catalysed by adenine deaminase: CKA38_10265.
IMP <=> Hypoxanthine. IMP + Diphosphate <=> Hypoxanthine + 5-Phospho-alpha-D-ribose 1-diphosphate (R01132, EC 2.4.2.8). Catalysed by hypoxanthine phosphoribosyltransferase: hpt.
Dimethylallyl diphosphate <=> tRNA containing 6-isopentenyladenosine. Dimethylallyl diphosphate + tRNA adenine <=> Diphosphate + tRNA containing 6-isopentenyladenosine (R01122, EC 2.5.1.75). Catalysed by tRNA dimethylallyltransferase: CKA38_08965.
3-Methyl-2-oxobutanoic acid <=> [Dihydrolipoyllysine-residue (2-methylpropanoyl)transferase] S-(2-methylpropanoyl)dihydrolipoyllysine. 3-Methyl-2-oxobutanoic acid + Enzyme N6-(lipoyl)lysine <=> [Dihydrolipoyllysine-residue (2-methylpropanoyl)transferase] S-(2-methylpropanoyl)dihydrolipoyllysine + CO2 (R01701, EC 1.2.4.4). Catalysed by 2-oxoisovalerate dehydrogenase E1 component: CKA38_14935.
2-Oxobutanoate <=> 2-(alpha-Hydroxypropyl)thiamine diphosphate. 2-Oxobutanoate + Thiamin diphosphate <=> 2-(alpha-Hydroxypropyl)thiamine diphosphate + CO2 (R10996, EC 1.2.4.4). Catalysed by 2-oxoisovalerate dehydrogenase E1 component: CKA38_14935.
2-(alpha-Hydroxypropyl)thiamine diphosphate <=> Enzyme N6-(S-propyldihydrolipoyl)lysine. 2-(alpha-Hydroxypropyl)thiamine diphosphate + Enzyme N6-(lipoyl)lysine <=> Enzyme N6-(S-propyldihydrolipoyl)lysine + Thiamin diphosphate (R10997, EC 1.2.4.4). Catalysed by 2-oxoisovalerate dehydrogenase E1 component: CKA38_14935.
(S)-3-Methyl-2-oxopentanoic acid <=> [Dihydrolipoyllysine-residue (2-methylpropanoyl)transferase] S-(2-methylbutanoyl)dihydrolipoyllysine. (S)-3-Methyl-2-oxopentanoic acid + Enzyme N6-(lipoyl)lysine <=> [Dihydrolipoyllysine-residue (2-methylpropanoyl)transferase] S-(2-methylbutanoyl)dihydrolipoyllysine + CO2 (R04225, EC 1.2.4.4). Catalysed by 2-oxoisovalerate dehydrogenase E1 component: CKA38_14935.
alpha-D-Glucose <=> D-Fructose (R00878, EC 5.3.1.5). Catalysed by xylose isomerase: xylA (CKA38_05375).
D-Fructose <=> D-Fructose 6-phosphate. ATP + D-Fructose <=> ADP + D-Fructose 6-phosphate (R00760, EC 2.7.1.4). Catalysed by fructokinase: CKA38_02825, CKA38_12770.
D-Fructose <=> D-Fructose 1-phosphate. ATP + D-Fructose <=> ADP + D-Fructose 1-phosphate (R00866, EC 2.7.1.3). Catalysed by ketohexokinase: CKA38_15050.
D-Fructose 1-phosphate <=> Glycerone phosphate. D-Fructose 1-phosphate <=> Glycerone phosphate + D-Glyceraldehyde (R02568, EC 4.1.2.13). Catalysed by fructose-bisphosphate aldolase, class I: CKA38_05475; fructose-bisphosphate aldolase, class II: CKA38_11780.
D-Fructose 1-phosphate <=> D-Fructose 1,6-bisphosphate. ATP + D-Fructose 1-phosphate <=> ADP + D-Fructose 1,6-bisphosphate (R13203, EC 2.7.1.56). Catalysed by 1-phosphofructokinase: CKA38_06010.
D-Fructose <=> D-Fructose 1-phosphate. Protein N(pi)-phospho-L-histidine + D-Fructose <=> Protein histidine + D-Fructose 1-phosphate (R03232, EC 2.7.1.202). Catalysed by fructose PTS system EIIA component: CKA38_01520.
alpha-D-Glucose <=> beta-D-Glucose (R01602, EC 5.1.3.3). Catalysed by aldose 1-epimerase: CKA38_03110, CKA38_11975, CKA38_14105.
beta-D-Glucose <=> beta-D-Glucose 6-phosphate. Polyphosphate + beta-D-Glucose <=> Polyphosphate + beta-D-Glucose 6-phosphate (R02187, EC 2.7.1.63). Catalysed by polyphosphate glucokinase: CKA38_00650.
CTP <=> CMP. CTP + H2O <=> CMP + Diphosphate (R00515, EC 3.6.1.-). Catalysed by nucleoside triphosphate pyrophosphatase: maf (CKA38_00325).
CMP <=> Cytidine. CMP + H2O <=> Cytidine + Orthophosphate (R00511, EC 3.1.3.5). Catalysed by 5'/3'-nucleotidase: surE.
Cytidine <=> Uridine. Cytidine + H2O <=> Uridine + Ammonia (R01878, EC 3.5.4.5). Catalysed by cytidine deaminase: CKA38_06480.
Cytidine <=> Cytosine. Cytidine + Orthophosphate <=> Cytosine + alpha-D-Ribose 1-phosphate (R02296, EC 2.4.2.2). Catalysed by pyrimidine-nucleoside phosphorylase: CKA38_03750, CKA38_08160.
CDP <=> CMP. ATP + CMP <=> ADP + CDP (R00512, EC 2.7.4.25). Catalysed by CMP/dCMP kinase: CKA38_01185.
dUDP <=> dUMP. ATP + dUMP <=> ADP + dUDP (R02098, EC 2.7.4.9). Catalysed by dTMP kinase: CKA38_15045.
dUMP <=> dCMP. dCMP + H2O <=> dUMP + Ammonia (R01663, EC 3.5.4.12). Catalysed by dCMP deaminase: CKA38_01375.
L-Lysine <=> (3S)-3,6-Diaminohexanoate (R00461, EC 5.4.3.2). Catalysed by lysine 2,3-aminomutase: CKA38_03555.
Glutaconyl-1-CoA <=> Crotonoyl-CoA. Glutaconyl-1-CoA <=> Crotonoyl-CoA + CO2 (R03028, EC 1.3.8.6, 7.2.4.5). Catalysed by carboxybiotin decarboxylase: CKA38_12025, CKA38_13890.
L-Serine <=> 5,10-Methylenetetrahydromethanopterin. L-Serine + 5,6,7,8-Tetrahydromethanopterin <=> 5,10-Methylenetetrahydromethanopterin + Glycine + H2O (R09099, EC 2.1.2.1). Catalysed by glycine hydroxymethyltransferase: CKA38_11440.
N-Acetyl-D-glucosamine <=> N-Acetyl-D-mannosamine (R01207, EC 5.1.3.8). Catalysed by N-acylglucosamine 2-epimerase: CKA38_09990.
Chitobiose <=> N-Acetyl-D-glucosamine. Chitobiose + H2O <=> 2 N-Acetyl-D-glucosamine (R00022, EC 3.2.1.52). Catalysed by hexosaminidase: CKA38_13140.
Uroporphyrinogen I <=> Coproporphyrinogen I. Uroporphyrinogen I <=> Coproporphyrinogen I + 4 CO2 (R04972, EC 4.1.1.37). Catalysed by uroporphyrinogen decarboxylase: CKA38_04595, CKA38_06580.
Hydroxyproline <=> L-1-Pyrroline-3-hydroxy-5-carboxylate. Hydroxyproline + NAD+ <=> L-1-Pyrroline-3-hydroxy-5-carboxylate + NADH + H+ (R03291, EC 1.5.1.2). Catalysed by pyrroline-5-carboxylate reductase: CKA38_01035.
Hydroxyproline <=> L-1-Pyrroline-3-hydroxy-5-carboxylate. Hydroxyproline + NADP+ <=> L-1-Pyrroline-3-hydroxy-5-carboxylate + NADPH + H+ (R03293, EC 1.5.1.2). Catalysed by pyrroline-5-carboxylate reductase: CKA38_01035.
alpha-D-Ribose 1-phosphate <=> D-Ribose 5-phosphate (R01057, EC 5.4.2.2). Catalysed by phosphoglucomutase: CKA38_04790.
UMP <=> UTP. UTP + H2O <=> UMP + Diphosphate (R00662, EC 3.6.1.-). Catalysed by nucleoside triphosphate pyrophosphatase: maf.
UMP <=> Uridine. UMP + H2O <=> Uridine + Orthophosphate (R00963, EC 3.1.3.5). Catalysed by 5'/3'-nucleotidase: surE.
UMP <=> Uracil. UMP + Diphosphate <=> Uracil + 5-Phospho-alpha-D-ribose 1-diphosphate (R00966, EC 2.4.2.9). Catalysed by uracil phosphoribosyltransferase: upp (CKA38_05450); pyrimidine operon attenuation protein / uracil phosphoribosyltransferase: CKA38_10505.
Riboflavin <=> FMN. FMN + H2O <=> Riboflavin + Orthophosphate (R00548, EC 3.1.3.2). Catalysed by acid phosphatase (class A): CKA38_00540, CKA38_00905, CKA38_02120, CKA38_05695, CKA38_07260, CKA38_08320, CKA38_10820.
Thiamin diphosphate <=> Thiamin triphosphate. Thiamin diphosphate + ADP <=> Thiamin triphosphate + AMP (R11319, EC 2.7.4.3). Catalysed by adenylate kinase: CKA38_01040, CKA38_07725.
Inositol 1-phosphate <=> myo-Inositol. Inositol 1-phosphate + H2O <=> myo-Inositol + Orthophosphate (R01185, EC 3.1.3.25). Catalysed by myo-inositol-1(or 4)-monophosphatase: CKA38_04125.
Triacylated phosphatidyl-myo-inositol monomannoside <=> Triacylated phosphatidyl-myo-inositol dimannoside. GDP-D-mannose + Triacylated phosphatidyl-myo-inositol monomannoside <=> GDP + Triacylated phosphatidyl-myo-inositol dimannoside (R12041, EC 2.4.1.346). Catalysed by phosphatidyl-myo-inositol dimannoside synthase: CKA38_05415.
Phosphatidyl-myo-inositol monomannoside <=> Phosphatidyl-myo-inositol dimannoside. GDP-D-mannose + Phosphatidyl-myo-inositol monomannoside <=> GDP + Phosphatidyl-myo-inositol dimannoside (R12040, EC 2.4.1.346). Catalysed by phosphatidyl-myo-inositol dimannoside synthase: CKA38_05415.
2-Polyprenyl-6-methoxy-1,4-benzoquinone <=> 2-Polyprenyl-3-methyl-6-methoxy-1,4-benzoquinone. 2-Polyprenyl-6-methoxy-1,4-benzoquinone + S-Adenosyl-L-methionine <=> 2-Polyprenyl-3-methyl-6-methoxy-1,4-benzoquinone + S-Adenosyl-L-homocysteine (R08774). Catalysed by demethylmenaquinone methyltransferase / 2-methoxy-6-polyprenyl-1,4-benzoquinol methylase: CKA38_07245.
Links Ubiquinol and Ubiquinone. 2 Ubiquinol + Oxygen + 4 H+ <=> 2 Ubiquinone + 2 H2O + 4 H+ (R11325, EC 7.1.1.7). Catalysed by cytochrome bd ubiquinol oxidase subunit I: CKA38_01110; cytochrome bd ubiquinol oxidase subunit II: CKA38_01105.
meso-2,6-Diaminoheptanedioate <=> UDP-N-acetylmuramoyl-L-alanyl-gamma-D-glutamyl-meso-2,6-diaminopimelate. ATP + UDP-N-acetylmuramoyl-L-alanyl-D-glutamate + meso-2,6-Diaminoheptanedioate <=> ADP + Orthophosphate + UDP-N-acetylmuramoyl-L-alanyl-gamma-D-glutamyl-meso-2,6-diaminopimelate (R02788, EC 6.3.2.13). Catalysed by UDP-N-acetylmuramoyl-L-alanyl-D-glutamate--2,6-diaminopimelate ligase: CKA38_00705.
UDP-N-acetylmuramoyl-L-alanyl-gamma-D-glutamyl-meso-2,6-diaminopimelate <=> UDP-N-acetylmuramoyl-L-alanyl-D-glutamyl-6-carboxy-L-lysyl-D-alanyl-D-alanine. ATP + UDP-N-acetylmuramoyl-L-alanyl-gamma-D-glutamyl-meso-2,6-diaminopimelate + D-Alanyl-D-alanine <=> ADP + Orthophosphate + UDP-N-acetylmuramoyl-L-alanyl-D-glutamyl-6-carboxy-L-lysyl-D-alanyl-D-alanine (R04617, EC 6.3.2.10). Catalysed by UDP-N-acetylmuramoyl-tripeptide--D-alanyl-D-alanine ligase: CKA38_00710.
UDP-N-acetylmuramoyl-L-alanyl-D-glutamyl-6-carboxy-L-lysyl-D-alanyl-D-alanine <=> Undecaprenyl-diphospho-N-acetylmuramoyl-L-alanyl-D-glutamyl-meso-2,6-diaminopimeloyl-D-alanyl-D-alanine. UDP-N-acetylmuramoyl-L-alanyl-D-glutamyl-6-carboxy-L-lysyl-D-alanyl-D-alanine + di-trans,poly-cis-Undecaprenyl phosphate <=> UMP + Undecaprenyl-diphospho-N-acetylmuramoyl-L-alanyl-D-glutamyl-meso-2,6-diaminopimeloyl-D-alanyl-D-alanine (R05630, EC 2.7.8.13). Catalysed by phospho-N-acetylmuramoyl-pentapeptide-transferase: mraY (CKA38_00720).
Undecaprenyl-diphospho-N-acetylmuramoyl-L-alanyl-D-glutamyl-meso-2,6-diaminopimeloyl-D-alanyl-D-alanine <=> Undecaprenyl-diphospho-N-acetylmuramoyl-(N-acetylglucosamine)-L-alanyl-D-glutamyl-meso-2,6-diaminopimeloyl-D-alanyl-D-alanine. Undecaprenyl-diphospho-N-acetylmuramoyl-L-alanyl-D-glutamyl-meso-2,6-diaminopimeloyl-D-alanyl-D-alanine + UDP-N-acetyl-alpha-D-glucosamine <=> Undecaprenyl-diphospho-N-acetylmuramoyl-(N-acetylglucosamine)-L-alanyl-D-glutamyl-meso-2,6-diaminopimeloyl-D-alanyl-D-alanine + UDP (R05032, EC 2.4.1.227). Catalysed by UDP-N-acetylglucosamine--N-acetylmuramyl-(pentapeptide) pyrophosphoryl-undecaprenol N-acetylglucosamine transferase: CKA38_00740.
Sucrose <=> D-Glucose + D-Fructose. Sucrose + H2O <=> D-Fructose + D-Glucose (R00801, EC 3.2.1.20, 3.2.1.26). Catalysed by alpha-glucosidase: CKA38_09495; beta-fructofuranosidase: CKA38_12780.
Cellobiose <=> D-Glucose. Cellobiose + H2O <=> 2 D-Glucose (R00306, EC 3.2.1.21). Catalysed by beta-glucosidase: CKA38_00105, CKA38_05335, CKA38_09650; beta-glucosidase: CKA38_01755.
Cellobiose <=> D-Glucose 1-phosphate. Cellobiose + Orthophosphate <=> D-Glucose 1-phosphate + D-Glucose (R00952, EC 2.4.1.20). Catalysed by cellobiose phosphorylase: CKA38_08845.
Cellodextrin <=> Cellobiose. Cellodextrin + (n-2) H2O <=> (n-2) D-Glucose + Cellobiose (R02887, EC 3.2.1.21). Catalysed by beta-glucosidase: CKA38_00105, CKA38_05335, CKA38_09650; beta-glucosidase: CKA38_01755.
beta-D-Glucoside <=> D-Glucose. beta-D-Glucoside + H2O <=> D-Glucose + ROH (R03527, EC 3.2.1.21). Catalysed by beta-glucosidase: CKA38_00105, CKA38_05335, CKA38_09650; beta-glucosidase: CKA38_01755.
D-Glucuronolactone <=> D-Glucarate. D-Glucuronolactone + NAD+ + 2 H2O <=> D-Glucarate + NADH + H+ (R02957, EC 1.2.1.3). Catalysed by aldehyde dehydrogenase (NAD+): CKA38_11555.
D-Glucarate <=> 5-Dehydro-4-deoxy-D-glucarate. D-Glucarate <=> 5-Dehydro-4-deoxy-D-glucarate + H2O (R02752, EC 4.2.1.40). Catalysed by glucarate dehydratase: CKA38_11845.
5-Dehydro-4-deoxy-D-glucarate <=> 2-Hydroxy-3-oxopropanoate. 5-Dehydro-4-deoxy-D-glucarate <=> Pyruvate + 2-Hydroxy-3-oxopropanoate (R02754, EC 4.1.2.20). Catalysed by 2-dehydro-3-deoxyglucarate aldolase: CKA38_05930.
D-Glucarate <=> 2-Dehydro-3-deoxy-D-glucarate. D-Glucarate <=> 2-Dehydro-3-deoxy-D-glucarate + H2O (R08056, EC 4.2.1.40). Catalysed by glucarate dehydratase: CKA38_11845.
L-Xylulose <=> L-Xylulose 1-phosphate. ATP + L-Xylulose <=> ADP + L-Xylulose 1-phosphate (R01902, EC 2.7.1.5). Catalysed by rhamnulokinase: CKA38_08580.
L-Arabinose <=> L-Ribulose (R01761, EC 5.3.1.4). Catalysed by L-arabinose isomerase: CKA38_04080.
Indole-3-acetaldehyde <=> Indole-3-acetate. Indole-3-acetaldehyde + NAD+ + H2O <=> Indole-3-acetate + NADH + H+ (R02678, EC 1.2.1.3). Catalysed by aldehyde dehydrogenase (NAD+): CKA38_11555.
Nicotinate D-ribonucleotide <=> Nicotinate. Nicotinate D-ribonucleotide + Diphosphate + ADP + Orthophosphate <=> Nicotinate + 5-Phospho-alpha-D-ribose 1-diphosphate + ATP + H2O + H+ (R01724, EC 6.3.4.21). Catalysed by nicotinate phosphoribosyltransferase: CKA38_07580.
Nicotinate <=> Nicotinamide. Nicotinamide + H2O <=> Nicotinate + Ammonia (R01268, EC 3.5.1.19). Catalysed by nicotinamidase/pyrazinamidase: CKA38_04130.
Nicotinate D-ribonucleotide <=> Nicotinate D-ribonucleoside. Nicotinate D-ribonucleotide + H2O <=> Nicotinate D-ribonucleoside + Orthophosphate (R03346, EC 3.1.3.5). Catalysed by 5'/3'-nucleotidase: surE.
NAD+ <=> NADP+. ATP + NAD+ <=> ADP + NADP+ (R00104, EC 2.7.1.23). Catalysed by NAD+ kinase: CKA38_14010.

Name of this pathway: Metabolic pathways - Ereboglobus luteus
KEGG pathway elut01100
